Biotin metabolism - Listeria monocytogenes F2365 (serotype 4b)
KEGG pathway lmf00780
Organism: Listeria monocytogenes F2365 (serotype 4b) (Prokaryotes > Bacteria > Bacilli > Listeria)
Genes are placed on KEGG's reference pathway by orthology. The organism may not use every step.
Class: Metabolism > Metabolism of cofactors and vitamins

Biotin (vitamin H or vitamin B7) is the essential cofactor of biotin-dependent carboxylases, such as pyruvate carboxylase and acetyl-CoA carboxylase. Mammals cannot synthesize biotin, while in bacteria, fungi, and plants it is synthesized from pimelate thioester through different pathways. In E. coli and many organisms, pimelate thioester is derived from malonyl-ACP. The pathway starts with the methylation to malonyl-ACP methyl ester, followed by the fatty acid chain elongation cycle to form pimeloyl-ACP methyl ester, which is then demethylated to form pimeloyl-ACP. Pimeloyl-ACP is converted to biotin through the final four steps in the biotin bicyclic ring assembly, which are conserved among biotin-producing organisms. In B. subtilis, biotin is derived from pimeloyl-ACP formed by oxidative cleavage of long-chain acyl-ACPs. Some bacteria synthesize biotin from pimeloyl-CoA derived from pimelate. Biotin is covalently attached to biotin-dependent carboxylase by biotin protein ligase, also known as holocarboxylase synthase in mammals, to form an active holocarboxylase. After degradation of the biotinylated carboxylase into biocytin, it is further degraded by biotinidase to release free biotin, which is recycled in holocarboxylase synthesis. Biotin is catabolized by beta-oxidation of the valeric acid side chain or oxidation of sulfur in the heterocyclic ring.

## Pimeloyl-ACP biosynthesis, BioC-BioH pathway, malonyl-ACP => pimeloyl-ACP (module M00572, partly present)
1) Malonyl-[acyl-carrier protein] => Malonyl-[acp] methyl ester. Reaction R09543. No gene is listed for this step.
2) Malonyl-[acp] methyl ester => 3-Ketoglutaryl-[acp] methyl ester. Malonyl-[acp] methyl ester + Malonyl-[acyl-carrier protein] <=> 3-Ketoglutaryl-[acp] methyl ester + CO2 + Acyl-carrier protein (R10115, EC 2.3.1.179). Catalysed by 3-oxoacyl-[acyl-carrier-protein] synthase II: fabF (LMOf2365_2234).
3) 3-Ketoglutaryl-[acp] methyl ester => 3-Hydroxyglutaryl-[acp] methyl ester. 3-Ketoglutaryl-[acp] methyl ester + NADPH + H+ <=> 3-Hydroxyglutaryl-[acp] methyl ester + NADP+ (R10116, EC 1.1.1.100). Catalysed by 3-oxoacyl-[acyl-carrier protein] reductase: fabG (LMOf2365_1835), LMOf2365_2806, LMOf2365_1413.
4) 3-Hydroxyglutaryl-[acp] methyl ester => Enoylglutaryl-[acp] methyl ester. 3-Hydroxyglutaryl-[acp] methyl ester <=> Enoylglutaryl-[acp] methyl ester + H2O (R10117, EC 4.2.1.59). Catalysed by 3-hydroxyacyl-[acyl-carrier-protein] dehydratase: fabZ (LMOf2365_2497).
5) Enoylglutaryl-[acp] methyl ester => Glutaryl-[acp] methyl ester. Enoylglutaryl-[acp] methyl ester + NADPH + H+ <=> Glutaryl-[acp] methyl ester + NADP+ (R10118, EC 1.3.1.10). Catalysed by enoyl-[acyl-carrier protein] reductase I: fabI (LMOf2365_0990).
6) Glutaryl-[acp] methyl ester => 3-Ketopimeloyl-[acp] methyl ester. Glutaryl-[acp] methyl ester + Malonyl-[acyl-carrier protein] <=> 3-Ketopimeloyl-[acp] methyl ester + CO2 + Acyl-carrier protein (R10119, EC 2.3.1.179). Catalysed by 3-oxoacyl-[acyl-carrier-protein] synthase II: fabF.
7) 3-Ketopimeloyl-[acp] methyl ester => 3-Hydroxypimeloyl-[acp] methyl ester. 3-Ketopimeloyl-[acp] methyl ester + NADPH + H+ <=> 3-Hydroxypimeloyl-[acp] methyl ester + NADP+ (R10120, EC 1.1.1.100). Catalysed by 3-oxoacyl-[acyl-carrier protein] reductase: fabG, LMOf2365_2806, LMOf2365_1413.
8) 3-Hydroxypimeloyl-[acp] methyl ester => Enoylpimeloyl-[acp] methyl ester. 3-Hydroxypimeloyl-[acp] methyl ester <=> Enoylpimeloyl-[acp] methyl ester + H2O (R10121, EC 4.2.1.59). Catalysed by 3-hydroxyacyl-[acyl-carrier-protein] dehydratase: fabZ.
9) Enoylpimeloyl-[acp] methyl ester => Pimeloyl-[acyl-carrier protein] methyl ester. Enoylpimeloyl-[acp] methyl ester + NADPH + H+ <=> Pimeloyl-[acyl-carrier protein] methyl ester + NADP+ (R10122, EC 1.3.1.10). Catalysed by enoyl-[acyl-carrier protein] reductase I: fabI.
10) Pimeloyl-[acyl-carrier protein] methyl ester => Pimeloyl-[acyl-carrier protein]. Reaction R09725. No gene is listed for this step.

## Further reactions
- Biotin => Biotinyl-5'-AMP. ATP + Biotin <=> Diphosphate + Biotinyl-5'-AMP (R01074, EC 6.3.4.15). Catalysed by BirA family transcriptional regulator, biotin operon repressor / biotin---[acetyl-CoA-carboxylase] ligase: birA (LMOf2365_1933).
- Biotinyl-5'-AMP => Holo-[carboxylase]. Biotinyl-5'-AMP + Apo-[carboxylase] <=> AMP + Holo-[carboxylase] (R05145, EC 6.3.4.15). Catalysed by BirA family transcriptional regulator, biotin operon repressor / biotin---[acetyl-CoA-carboxylase] ligase: birA.
